One subsystem of Fluoroquinolone-degrading microbial community (Dengtongchu/Community_gsmm), a genome-scale metabolic model of an organism or community that the file does not name: 5 reactions and 2 genes.
The model file names no subsystems; reactions are grouped by the subsystem or pathway that their identifiers have in BiGG, VMH, KEGG or MetaCyc, so a group may be only a fragment of its pathway.

reaction | equation | compartment | EC | gene rule | PMID
FMN reductase | FMN C17H19N4O9P + H+ + Nicotinamide adenine dinucleotide - reduced -> Reduced FMN + Nicotinamide adenine dinucleotide | cytosol | 1.5.1.-, 1.5.1.36, 1.5.1.39, 1.5.1.41, 1.5.1.42 | G_MEX5218154_1 | -
FMN reductase | FMN C17H19N4O9P + H+ + Nicotinamide adenine dinucleotide phosphate - reduced -> Reduced FMN + Nicotinamide adenine dinucleotide phosphate | cytosol | 1.5.1.-, 1.5.1.38, 1.5.1.39 | G_MEX5218154_1 | -
FMN reductase | FMN C17H19N4O9P + H+ + Nicotinamide adenine dinucleotide phosphate - reduced -> Reduced FMN + Nicotinamide adenine dinucleotide phosphate | cytosol | 1.5.1.-, 1.5.1.38, 1.5.1.39 | - | -
FMN reductase | FMN C17H19N4O9P + H+ + Nicotinamide adenine dinucleotide - reduced -> Reduced FMN + Nicotinamide adenine dinucleotide | cytosol | 1.5.1.-, 1.5.1.36, 1.5.1.39, 1.5.1.41, 1.5.1.42 | G_MEX5282640_1 | -
FMN reductase | FMN C17H19N4O9P + H+ + Nicotinamide adenine dinucleotide phosphate - reduced -> Reduced FMN + Nicotinamide adenine dinucleotide phosphate | cytosol | 1.5.1.-, 1.5.1.38, 1.5.1.39 | G_MEX5282640_1 | -

Subsystem: Butirosin and neomycin biosynthesis